# Cardiolipin Biosynthesis CL(12:0/14:0/a-17:0/a-21:0) (PW191825)

Organism: Homo sapiens
Category: Metabolic

## Reactions among these elements
1. Dihydroxyacetone phosphate + NADH => Glycerol 3-phosphate + NAD; catalyst: Glycerol-3-phosphate dehydrogenase [NAD(+)], cytoplasmic (GPD1)
2. Lauroyl-CoA + Glycerol 3-phosphate => Coenzyme A + LysoPA(12:0/0:0); catalyst: Glycerol-3-phosphate acyltransferase (GPAM), glycerol-3-phosphate acyltransferase

## Proteins
Glycerol-3-phosphate dehydrogenase [NAD(+)], cytoplasmic (GPD1, P21695); 1-Acyl-sn-glycerol-3-phosphate acyltransferase epsilon (AGPAT5, Q9NUQ2); Phosphatidate cytidylyltransferase 2 (CDS2, O95674); CDP-diacylglycerol--glycerol-3-phosphate 3-phosphatidyltransferase, mitochondrial (PGS1, Q32NB8); Phosphatidylglycerophosphatase and protein-tyrosine phosphatase 1 (PTPMT1, Q8WUK0); Cardiolipin synthase (CRLS1, Q9UJA2); Glycerol-3-phosphate acyltransferase

## Genes in the diagram
GPAM

## Metabolites
CDP-DG(12:0/14:0); CDP-DG(a-17:0/a-21:0); Coenzyme A; Cytidine monophosphate; Cytidine triphosphate; Dihydroxyacetone phosphate; Glycerol 3-phosphate; Hydrogen Ion; Lauroyl-CoA; LysoPA(12:0/0:0); NAD; NADH; PA(12:0/14:0); PG(16:0/16:0); PGP(12:0/14:0); Phosphate; Pyrophosphate; Tetradecanoyl-CoA ; Water

## Description
Cardiolipin (CL) is an important component of the inner mitochondrial membrane where it constitutes about 20% of the total lipid composition. It is essential for the optimal function of numerous enzymes that are involved in mitochondrial energy metabolism (Wikipedia). Cardiolipin biosynthesis occurs mainly in the mitochondria, but there also exists an alternative synthesis route for CDP-diacylglycerol that takes place in the endoplasmic reticulum. This second route may supplement this pathway. All membrane-localized enzymes are coloured dark green in the image. First, dihydroxyacetone phosphate (or glycerone phosphate) from glycolysis is used by the cytosolic enzyme glycerol-3-phosphate dehydrogenase [NAD(+)] to synthesize sn-glycerol 3-phosphate. Second, the mitochondrial outer membrane enzyme glycerol-3-phosphate acyltransferase esterifies an acyl-group to the sn-1 position of sn-glycerol 3-phosphate to form 1-acyl-sn-glycerol 3-phosphate (lysophosphatidic acid or LPA). Third, the enzyme 1-acyl-sn-glycerol-3-phosphate acyltransferase converts LPA into phosphatidic acid (PA or 1,2-diacyl-sn-glycerol 3-phosphate) by esterifying an acyl-group to the sn-2 position of the glycerol backbone. PA is then transferred to the inner mitochondrial membrane to continue cardiolipin synthesis. Fourth, magnesium-dependent phosphatidate cytidylyltransferase catalyzes the conversion of PA into CDP-diacylglycerol. Fifth, CDP-diacylglycerol--glycerol-3-phosphate 3-phosphatidyltransferase synthesizes phosphatidylglycerophosphate (PGP). Sixth, phosphatidylglycerophosphatase and protein-tyrosine phosphatase dephosphorylates PGP to form phosphatidylglycerol (PG). Last, cardiolipin synthase catalyzes the synthesis of cardiolipin by transferring a phosphatidyl group from a second CDP-diacylglycerol to PG. It requires a divalent metal cation cofactor.

## References
PMID 16678169, PMID 21173190, PMID 22409430, PMID 16460752